Pathway: 2-Oxocarboxylic acid metabolism - Lentilactobacillus buchneri NRRL B-30929
KEGG pathway lbh01210
Organism: Lentilactobacillus buchneri NRRL B-30929 (Prokaryotes > Bacteria > Bacilli > Lentilactobacillus)
The steps and any description are KEGG's general ones. This genome's genes are matched to them by orthology.
Class: Pathway map

Ornithine biosynthesis, glutamate => ornithine (module M00028, complete in this genome):
1) L-Glutamate => N-Acetyl-L-glutamate. Acetyl-CoA + L-Glutamate <=> CoA + N-Acetyl-L-glutamate (R00259, EC 2.3.1.1). Catalysed by glutamate N-acetyltransferase / amino-acid N-acetyltransferase: Lbuc_1771; N-acetylglutamate synthase: Lbuc_1099.
2) N-Acetyl-L-glutamate => N-Acetyl-L-glutamate 5-phosphate. ATP + N-Acetyl-L-glutamate <=> ADP + N-Acetyl-L-glutamate 5-phosphate (R02649, EC 2.7.2.8). Catalysed by acetylglutamate kinase: Lbuc_1770.
3) N-Acetyl-L-glutamate 5-phosphate => N-Acetyl-L-glutamate 5-semialdehyde. N-Acetyl-L-glutamate 5-semialdehyde + Orthophosphate + NADP+ <=> N-Acetyl-L-glutamate 5-phosphate + NADPH + H+ (R03443, EC 1.2.1.38). Catalysed by N-acetyl-gamma-glutamyl-phosphate reductase: Lbuc_1772.
4) N-Acetyl-L-glutamate 5-semialdehyde => N-Acetylornithine. N-Acetylornithine + 2-Oxoglutarate <=> N-Acetyl-L-glutamate 5-semialdehyde + L-Glutamate (R02283, EC 2.6.1.11). Catalysed by acetylornithine/N-succinyldiaminopimelate aminotransferase: Lbuc_1769.
5) N-Acetylornithine => L-Ornithine. N-Acetylornithine + L-Glutamate <=> L-Ornithine + N-Acetyl-L-glutamate (R02282, EC 2.3.1.35). Catalysed by glutamate N-acetyltransferase / amino-acid N-acetyltransferase: Lbuc_1771.

Further reactions:
  Pyruvate => (S)-2-Acetolactate. (S)-2-Acetolactate + CO2 <=> 2 Pyruvate (R00226, EC 2.2.1.6). Catalysed by acetolactate synthase I/II/III large subunit: Lbuc_0072.
  3-Methyl-2-oxobutanoic acid <=> L-Valine. L-Valine + 2-Oxoglutarate <=> 3-Methyl-2-oxobutanoic acid + L-Glutamate (R01214, EC 2.6.1.42). Catalysed by branched-chain amino acid aminotransferase: Lbuc_0707, Lbuc_0708.
  2-Oxobutanoate => (S)-2-Aceto-2-hydroxybutanoate. Pyruvate + 2-Oxobutanoate <=> (S)-2-Aceto-2-hydroxybutanoate + CO2 (R08648, EC 2.2.1.6). Catalysed by acetolactate synthase I/II/III large subunit: Lbuc_0072.
  (S)-3-Methyl-2-oxopentanoic acid <=> L-Isoleucine. L-Isoleucine + 2-Oxoglutarate <=> (S)-3-Methyl-2-oxopentanoic acid + L-Glutamate (R02199, EC 2.6.1.42). Catalysed by branched-chain amino acid aminotransferase: Lbuc_0707, Lbuc_0708.
  L-Aspartate => 4-Phospho-L-aspartate. ATP + L-Aspartate <=> ADP + 4-Phospho-L-aspartate (R00480, EC 2.7.2.4). Catalysed by aspartate kinase: Lbuc_1989, Lbuc_2304.
  4-Phospho-L-aspartate => L-Aspartate 4-semialdehyde. L-Aspartate 4-semialdehyde + Orthophosphate + NADP+ <=> 4-Phospho-L-aspartate + NADPH + H+ (R02291, EC 1.2.1.11). Catalysed by aspartate-semialdehyde dehydrogenase: Lbuc_1982.
  2-Oxoglutarate => Succinyl-CoA. 2-Oxoglutarate + CoA + NAD+ <=> Succinyl-CoA + CO2 + NADH + H+ (R08549, EC 1.2.1.105). Catalysed by dihydrolipoyl dehydrogenase: Lbuc_0739.
  2-Oxoadipate => Glutaryl-CoA. 2-Oxoadipate + CoA + NAD+ <=> Glutaryl-CoA + CO2 + NADH + H+ (R01933, EC 1.2.1.-). Catalysed by dihydrolipoyl dehydrogenase: Lbuc_0739.
  2-Oxoadipate <=> L-2-Aminoadipate. L-2-Aminoadipate + 2-Oxoglutarate <=> 2-Oxoadipate + L-Glutamate (R01939, EC 2.6.1.39). Catalysed by 2-aminoadipate transaminase: Lbuc_2297.
  Pyruvate => Acetyl-CoA. Pyruvate + CoA + NAD+ <=> Acetyl-CoA + CO2 + NADH + H+ (R00209, EC 1.2.1.104). Catalysed by pyruvate dehydrogenase E1 component subunit alpha: Lbuc_0736; pyruvate dehydrogenase E1 component subunit beta: Lbuc_0737; dihydrolipoyl dehydrogenase: Lbuc_0739; pyruvate dehydrogenase E2 component (dihydrolipoyllysine-residue acetyltransferase): Lbuc_0738.
  (S)-2-Acetolactate => (R)-Acetoin. (S)-2-Acetolactate <=> (R)-Acetoin + CO2 (R02948, EC 4.1.1.5). Catalysed by acetolactate decarboxylase: Lbuc_0071, Lbuc_0154.
  3-Methyl-2-oxobutanoic acid => 2-Methylpropanoyl-CoA. 3-Methyl-2-oxobutanoic acid + CoA + NAD+ <=> 2-Methylpropanoyl-CoA + CO2 + NADH + H+ (R01210, EC 1.2.1.25). Catalysed by dihydrolipoyl dehydrogenase: Lbuc_0739.
  2-Oxobutanoate <=> (S)-2-Aminobutanoate. (S)-2-Aminobutanoate + 2-Oxoglutarate <=> 2-Oxobutanoate + L-Glutamate (R10991, EC 2.6.1.42). Catalysed by branched-chain amino acid aminotransferase: Lbuc_0707, Lbuc_0708.
  (S)-3-Methyl-2-oxopentanoic acid => (S)-2-Methylbutanoyl-CoA. (S)-3-Methyl-2-oxopentanoic acid + CoA + NAD+ <=> (S)-2-Methylbutanoyl-CoA + CO2 + NADH + H+ (R03171, EC 1.2.1.25). Catalysed by dihydrolipoyl dehydrogenase: Lbuc_0739.
  4-Methyl-2-oxopentanoate <=> L-Leucine. L-Leucine + 2-Oxoglutarate <=> 4-Methyl-2-oxopentanoate + L-Glutamate (R01090, EC 2.6.1.42). Catalysed by branched-chain amino acid aminotransferase: Lbuc_0707, Lbuc_0708.
  4-Methyl-2-oxopentanoate => 3-Methylbutanoyl-CoA. 4-Methyl-2-oxopentanoate + CoA + NAD+ <=> 3-Methylbutanoyl-CoA + CO2 + NADH + H+ (R01651, EC 1.2.1.25). Catalysed by dihydrolipoyl dehydrogenase: Lbuc_0739.
  L-Alanine <=> Pyruvate. L-Alanine + Glyoxylate <=> Pyruvate + Glycine (R00369, EC 2.6.1.-). Catalysed by 2-aminoadipate transaminase: Lbuc_2297.
  Links 2-Oxo-5-methylthiopentanoic acid and Homomethionine. 2-Oxo-5-methylthiopentanoic acid + L-Amino acid <=> Homomethionine + 2-Oxo acid (R08622, EC 2.6.1.-). Catalysed by branched-chain amino acid aminotransferase: Lbuc_0707, Lbuc_0708.
  Links 2-Oxo-6-methylthiohexanoic acid and Dihomomethionine. 2-Oxo-6-methylthiohexanoic acid + L-Amino acid <=> Dihomomethionine + 2-Oxo acid (R08626, EC 2.6.1.-). Catalysed by branched-chain amino acid aminotransferase: Lbuc_0707, Lbuc_0708.

Modules complete in this genome:
  Ornithine biosynthesis, glutamate => ornithine (M00028)
  Pyruvate oxidation, pyruvate => acetyl-CoA (M00307)
